Nucleotide salvage pathway in Escherichia coli FRIK920
Subsystem of AGORA2 Escherichia coli FRIK920, a genome-scale metabolic model of Escherichia coli FRIK920, version 2.01. It holds 4 reactions and 6 genes.

- Adenine + 5-Phospho-alpha-D-ribose 1-diphosphate → AMP + Diphosphate in the cytosol. Adenine Phosphoribosyltransferase (EC 2.4.2.7, 2.4.2.8), encoded by WP_001301904.1 or ECFRIK920_RS04215.
- Guanine + 5-Phospho-alpha-D-ribose 1-diphosphate → GMP + Diphosphate in the cytosol. Guanine Phosphoribosyltransferase (EC 2.4.2.22, 2.4.2.7, 2.4.2.8), encoded by ECFRIK920_RS02115 or ECFRIK920_RS02800.
- Hypoxanthine + 5-Phospho-alpha-D-ribose 1-diphosphate → IMP + Diphosphate in the cytosol. Hypoxanthine Phosphoribosyltransferase (Hypoxanthine) (EC 2.4.2.8), encoded by ECFRIK920_RS02115.
- 5-Phospho-alpha-D-ribose 1-diphosphate + uracil → Diphosphate + UMP in the cytosol. uracil phosphoribosyltransferase (EC 2.4.2.9), encoded by unknown gene and (ECFRIK920_RS18565 or WP_001295473.1).